Model Exported from COBRA Toolbox (emilpaulitz/PCM): MetaCyc:urea cycle
Organism: an organism or community that the file does not name
5 reactions and 4 genes.

1. rxn07456, EC 6.3.5.5
   2 Adenosine 5-triphosphate + Ammonia + Bicarbonate => 2 Adenosine 5-diphosphate + Orthophosphate + 2 H+, proton + Carbamoyl phosphate  (chloroplast)
   Genes: T459_10397 or T459_24318

2. 2-(Nomega-L-arginino)succinate arginine-lyase (fumarate-forming), EC 4.3.2.1
   N-(L-Arginino)succinate <=> L-Arginine + 2 H+, proton + Fumarate  (chloroplast)

3. L-arginine amidinohydrolase, EC 3.5.3.1
   H2O, water + L-Arginine <=> L-Ornithine + Urea  (chloroplast)
   Genes: lcl_AYRZ02000001.1_prot_PHT93600.1_1482
   Note: Imported from aragem model, gpr from Uniprot

4. Carbamoyl-phosphate:L-ornithine carbamoyltransferase, EC 2.1.3.3
   L-Ornithine + Carbamoyl phosphate <=> Orthophosphate + L-Citrulline  (chloroplast)

5. L-Citrulline:L-aspartate ligase (AMP-forming), EC 6.3.4.5
   Adenosine 5-triphosphate + Aspartate + L-Citrulline => Diphosphate, Pyrophosphate + Adenosine 5-monophosphate + N-(L-Arginino)succinate  (chloroplast)
   Genes: T459_27143